iEKO11_1354 (pascalaldo/bigg_models_data): Exchange/demand reaction
Organism: an organism or community that the file does not name
173 reactions.
The model file names no subsystems; reactions are grouped by the subsystem or pathway that their identifiers have in BiGG, VMH, KEGG or MetaCyc, so a group may be only a fragment of its pathway.

Boundary reactions, cytosol, leaves the system: 5'-deoxyribose; S-Adenosyl-4-methylthio-2-oxobutanoate.
Boundary reactions, extracellular space, leaves the system: 1,5-Diaminopentane; 2-Dehydro-3-deoxy-D-gluconate; 4-Aminobutanoate; 4-Hydroxyphenylacetaldehyde; Acetate; Acetoacetate; Acetaldehyde; N-Acetyl-D-galactosamine; N-Acetyl-D-glucosamine; N-Acetyl-D-mannosamine; N-Acetylneuraminate; Adenine; Adenosine; Adenosylcobalamin; 2-Oxoglutarate; D-Alanyl-D-alanine; Allantoin; AMP; Arbutin; arsenite; Biotin; Butyrate (n-C4:0); butanesulfonate; Cobinamide; Cadmium; Cys-Gly; Choline; N,N'-diacetylchitobiose; Citrate; CMP; L-Carnitine; Cytosine; Cyanate; Cytidine; Deoxycytidine; Dodecanoate (n-C12:0); Deoxyguanosine; Deoxyinosine; Dimethyl sulfide; Dimethyl sulfoxide; Dopamine; dTMP; Deoxyuridine; Ethanolamine; ethanesulfonate; Ethanol; Formaldehyde; Ferrichrome; Formate; D-Fructose; D-Fructuronate; Fumarate; D-Glucose 6-phosphate; D-Galactose; Galactitol; D-Galacturonate; D-Glucosamine; gamma-butyrobetaine; D-Gluconate; D-Glucarate; D-Glucuronate; Glycine; Glycine betaine; Glycerol; Glycerol 3-phosphate; Glycolate; Guanosine; Oxidized glutathione; Reduced glutathione; GTP; Guanine; H2; Hydrogen peroxide; Hydrogen sulfide; Hexadecanoate (n-C16:0); Hg2+; Hypoxanthine; Indole; myo-Inositol; Inosine; Isethionic acid; Lactose; Maltose; Maltohexaose; Maltotriose; D-Mannose; D-Mannose 6-phosphate; Melibiose; Methanol; D-Mannitol; methanesulfonate; Nitrous oxide; Nicotinate; NMN; Nitric oxide; Nitrite; Nitrate; octadecanoate (n-C18:0); octadecenoate (n-C18:1); Ornithine; Orotate; Phenethylamine; Protoheme; Propionate (n-C3:0); Propanal; Phenylpropanoate; Phosphonate; Putrescine; Pyridoxamine; Pyridoxal; Pyridoxine; Pyruvate; L-Rhamnose; Shikimate; Sulfite; Spermidine; Succinate; Sucrose; sulfoacetate; Taurine; Thiamin; Thymine; Thymidine; trimethylamine; Trimethylamine N-oxide; Trehalose; Thiosulfate; tetradecanoate (n-C14:0); Tyramine; Uracil; Urea; Uridine; Xanthine; Xanthosine; 4-Hydroxyphenylacetate; 4-Aminobenzoate; cis-Aconitate; Tetrathionate; Oxaloacetate; 2-Deoxy-D-ribose; Diacetyl; cellobiose; (R,R)-2,3-Butanediol; Benzoate; 1,3-Propanediol; Phenylacetic acid; Salicin; D Galactosamine; Raffinose.
Boundary reactions, extracellular space, both ways: Calcium; Cob(I)alamin; Chloride; CO2; Co2+; Cu2+; Fe2+; Fe3+; H+; H2O; potassium; magnesium; Mn2+; Molybdate; Sodium; Ammonium; nickel; O2; Phosphate; Selenate; Sulfate; Zinc.